S1SBMLmodel (Benjamin-Reyes-S/MitoCore-curation-workflow): Folate cytosolic
Organism: Homo sapiens
7 reactions and 5 genes.

1. FOLR2 Folate + NADPH + H+ --> Dihydrofolate + NADP+ (FOLR2), EC 1.5.1.3
   NADPH + Folate → NADP + Dihydrofolate  (cytosol)
   Genes: DHFR Closed in the default model.

2. DHFR Dihydrofolate + NADPH + H+ --> Tetrahydrofolate + NADP+ (DHFR), EC 1.5.1.3
   H + NADPH + Dihydrofolate → NADP + Tetrahydrofolate  (cytosol)
   Genes: DHFR Closed in the default model.

3. FTHFL Tetrahydrofolate + Formate + ATP --> ADP + Orthophosphate + 10-Formyltetrahydrofolate (FTHFL), EC 6.3.4.3
   ATP + Tetrahydrofolate + Formate → 10-Formyltetrahydrofolate + ADP + Orthophosphate  (cytosol)
   Genes: MTHFD1

4. MTHFC 5,10-Methenyltetrahydrofolate + H2O --> 10-Formyltetrahydrofolate + H+ (MTHFC), EC 3.5.4.9
   H2O + 5,10-Methenyltetrahydrofolate ⇌ 10-Formyltetrahydrofolate + H  (cytosol)
   Genes: MTHFD1 or MTHFD2L

5. FTHFDH 10-Formyltetrahydrofolate + NADP+ + H2O --> Tetrahydrofolate + CO2 + NADPH + H+ (FTHFDH), EC 1.5.1.6
   10-Formyltetrahydrofolate + H2O + NADP → H + NADPH + CO2 + Tetrahydrofolate  (cytosol)
   Genes: ALDH1L1

6. MTHFD 5,10-Methylenetetrahydrofolate + NADP+ --> 5,10-Methenyltetrahydrofolate + NADPH (MTHFD), EC 1.5.1.5
   NADP + 5,10-Methylenetetrahydrofolate ⇌ NADPH + 5,10-Methenyltetrahydrofolate  (cytosol)
   Genes: MTHFD1

7. FTCD 5-Formiminotetrahydrofolate + H+ --> 5,10-Methenyltetrahydrofolate + Ammonia (FTCD), EC 4.3.1.4
   2 H + 5-Formiminotetrahydrofolate ⇌ Ammonia + 5,10-Methenyltetrahydrofolate  (cytosol)
   Genes: FTCD

Genes: DHFR, MTHFD1, MTHFD2L, FTCD, ALDH1L1